Path2Models BMID000000141486: Starch and sucrose metabolism
Organism: Methanothermobacter marburgensis (strain DSM 2133 / 14651 / NBRC 100331 / OCM 82 / Marburg)
5 reactions and 5 genes.
The model assigns no subsystems; reactions are grouped by the KEGG pathway of their KEGG reaction, so a group may be only a fragment of its pathway. Arrows are two-way because the pipeline did not curate directions.

reaction | equation | compartment | EC | gene rule | PMID
UDPglucose:D-glucose-6-phosphate 1-alpha-D-glucosyltransferase | H(+) + UDP + alpha,alpha-trehalose 6-phosphate(2-) <=> alpha-D-glucose 6-phosphate(2-) + UDP-D-glucose(2-) | intracellular | 2.4.1.15 | MTBMA_RS01645 | -
alpha-D-Glucose 1-phosphate 1,6-phosphomutase | alpha-D-glucose 6-phosphate(2-) <=> alpha-D-glucose 1-phosphate(2-) | intracellular | 5.4.2.10, 5.4.2.2, 5.4.2.5, 5.4.2.6, 5.4.2.8 | glmM | -
UTP:alpha-D-glucose-1-phosphate uridylyltransferase | H(+) + diphosphate(3-) + UDP-D-glucose(2-) <=> H(+) + UTP (3-) + alpha-D-glucose 1-phosphate(2-) | intracellular | 2.7.7.9 | galU | -
Trehalose-6-phosphate phosphohydrolase | H2O + alpha,alpha-trehalose 6-phosphate(2-) <=> alpha,alpha-trehalose + phosphate | intracellular | 3.1.3.12 | otsB | -
1,4-(1,3;1,4)-beta-D-Glucan 4-glucanohydrolase | H2O + Cellulose <=> cellobiose + Cellulose | intracellular | 3.2.1.4, 3.2.1.91 | MTBMA_RS04090 | -

Genes: glmM, galU, MTBMA_RS04090, MTBMA_RS01645, otsB